# Cardiolipin Biosynthesis CL(20:4(5Z,8Z,11Z,14Z)/14:0/20:5(5Z,8Z,11Z,14Z,17Z)/18:4(6Z,9Z,12Z,15Z)) (SMP0229305)

Organism: Homo sapiens
Category: Metabolite Pathway / Metabolic

## Description
Cardiolipin (CL) is an important component of the inner mitochondrial membrane where it constitutes about 20% of the total lipid composition. It is essential for the optimal function of numerous enzymes that are involved in mitochondrial energy metabolism (Wikipedia). Cardiolipin biosynthesis occurs mainly in the mitochondria, but there also exists an alternative synthesis route for CDP-diacylglycerol that takes place in the endoplasmic reticulum. This second route may supplement this pathway. All membrane-localized enzymes are coloured dark green in the image. First, dihydroxyacetone phosphate (or glycerone phosphate) from glycolysis is used by the cytosolic enzyme glycerol-3-phosphate dehydrogenase [NAD(+)] to synthesize sn-glycerol 3-phosphate. Second, the mitochondrial outer membrane enzyme glycerol-3-phosphate acyltransferase esterifies an acyl-group to the sn-1 position of sn-glycerol 3-phosphate to form 1-acyl-sn-glycerol 3-phosphate (lysophosphatidic acid or LPA). Third, the enzyme 1-acyl-sn-glycerol-3-phosphate acyltransferase converts LPA into phosphatidic acid (PA or 1,2-diacyl-sn-glycerol 3-phosphate) by esterifying an acyl-group to the sn-2 position of the glycerol backbone. PA is then transferred to the inner mitochondrial membrane to continue cardiolipin synthesis. Fourth, magnesium-dependent phosphatidate cytidylyltransferase catalyzes the conversion of PA into CDP-diacylglycerol. Fifth, CDP-diacylglycerol--glycerol-3-phosphate 3-phosphatidyltransferase synthesizes phosphatidylglycerophosphate (PGP). Sixth, phosphatidylglycerophosphatase and protein-tyrosine phosphatase dephosphorylates PGP to form phosphatidylglycerol (PG). Last, cardiolipin synthase catalyzes the synthesis of cardiolipin by transferring a phosphatidyl group from a second CDP-diacylglycerol to PG. It requires a divalent metal cation cofactor.

## Proteins
Glycerol-3-phosphate dehydrogenase [NAD(+)], cytoplasmic (GPD1, P21695); 1-Acyl-sn-glycerol-3-phosphate acyltransferase epsilon (AGPAT5, Q9NUQ2); Phosphatidate cytidylyltransferase 2 (CDS2, O95674); CDP-diacylglycerol--glycerol-3-phosphate 3-phosphatidyltransferase, mitochondrial (PGS1, Q32NB8); Phosphatidylglycerophosphatase and protein-tyrosine phosphatase 1 (PTPMT1, Q8WUK0); Cardiolipin synthase (CRLS1, Q9UJA2); Glycerol-3-phosphate acyltransferase

## Genes in the diagram
GPAM

## Metabolites
Arachidonyl-CoA; Coenzyme A; Cytidine monophosphate; Cytidine triphosphate; Dihydroxyacetone phosphate; Glycerol 3-phosphate; Hydrogen Ion; LysoPA(20:4(5Z,8Z,11Z,14Z)/0:0); NAD; NADH; PA(20:4(5Z,8Z,11Z,14Z)/14:0); PG(16:0/16:0); Phosphate; Pyrophosphate; Tetradecanoyl-CoA ; Water

## Reactions among these elements
1. Dihydroxyacetone phosphate + NADH => Glycerol 3-phosphate + NAD; enzyme: Glycerol-3-phosphate dehydrogenase [NAD(+)], cytoplasmic (GPD1)
2. Arachidonyl-CoA + Glycerol 3-phosphate => Coenzyme A + LysoPA(20:4(5Z,8Z,11Z,14Z)/0:0); enzyme: Glycerol-3-phosphate acyltransferase (GPAM)

## References
PMID 16678169, PMID 21173190, PMID 22409430, PMID 18238778, PMID 16460752, PMID 24549054, PMID 7772607, PMID 14702039, PMID 17974005